Tyrosine metabolism in Bifidobacterium stercoris DSM 24849
Subsystem of AGORA2 Bifidobacterium stercoris DSM 24849, a genome-scale metabolic model of Bifidobacterium stercoris DSM 24849, version 2.01. It holds 6 reactions and 10 genes.

reaction | equation | compartment | EC | gene rule | PMID
34DHOXPEGOX: 3, 4-Dihydroxyphenylethyleneglycol:NAD+ Oxidoreductase | 3,4-Dihydroxymandelaldehyde + H+ + NADH <=> 3,4-Dihydroxyphenylethyleneglycol + NAD+ | cytosol | 1.1.1.1 | g.239977.CDS.1154 | -
3HLYTCL: 3-Hydroxy-L-Tyrosine Carboxy-Lyase | L-dopa + H+ => CO2 + Dopamine | cytosol | 4.1.1.28 | g.239977.CDS.1802 | -
L_AROND: Arogenate dehydrogenase (NAD+) | L-Arogenate + NAD+ <=> CO2 + NADH + L-tyrosine | cytosol | 1.3.1.43 | g.239977.CDS.335 | -
L_ARONR: Arogenate dehydrogenase (NADP+) | L-Arogenate + NADP+ <=> CO2 + NADPH + L-tyrosine | cytosol | 1.3.1.78 | g.239977.CDS.335 | -
TYRCBOX: L-Tyrosine Carboxy-Lyase | H+ + L-tyrosine => CO2 + Tyramine | cytosol | 4.1.1.25, 4.1.1.28 | g.239977.CDS.1802 | -
TYRTA: Tyrosine Transaminase | 2-Oxoglutarate + L-tyrosine <=> 3-(4-hydroxyphenyl)pyruvate + L-glutamate | cytosol | 2.6.1.1, 2.6.1.5, 2.6.1.57, 2.6.1.9 | (g.239977.CDS.1893 or g.239977.CDS.1207 or g.239977.CDS.1882 or g.239977.CDS.1159 or g.239977.CDS.1270 or g.239977.CDS.371) or g.239977.CDS.1893 or (unknown gene and g.239977.CDS.517) | -